328812.163 (emmamglass/ProbioticsAndWomensHealth): Arginine and proline metabolism
Organism: Parabacteroides goldsteinii
28 reactions and 28 genes.
The model file names no subsystems; reactions are grouped by the subsystem or pathway that their identifiers have in BiGG, VMH, KEGG or MetaCyc, so a group may be only a fragment of its pathway.
The model names genes by KEGG entries, such as pdi:BDI_2250. These are probably homologs, not this organism's own genes.

1. 1-pyrroline-5-carboxylate reductase, EC 1.5.1.2
   L-Proline + NADP <=> 1-Pyrroline-5-carboxylate + NADPH + 2 H+  (cytosol)
   Genes: pdi:BDI_2250

2. 1-pyrroline-5-carboxylate reductase, EC 1.5.1.2
   NAD + L-Proline <=> NADH + 2 H+ + 1-Pyrroline-5-carboxylate  (cytosol)
   Genes: pdi:BDI_2250

3. HPROa, EC 1.5.1.2
   trans-4-Hydroxy-L-proline + NAD <=> 3-Hydroxy-L-1-pyrroline-5-carboxylate + NADH + 2 H+  (cytosol)
   Genes: pdi:BDI_2250

4. L-hydroxyproline dehydrogenase (NADP), EC 1.5.1.2
   NADP + trans-4-Hydroxy-L-proline <=> NADPH + 2 H+ + 3-Hydroxy-L-1-pyrroline-5-carboxylate  (cytosol)
   Genes: pdi:BDI_2250

5. L-erythro-4-Hydroxyglutamate:NAD+ oxidoreductase, EC 1.5.1.12, 1.5.99.8
   4-Hydroxy-L-glutamate + NADH + 2 H+ <=> L-4-Hydroxyglutamatesemialdehyde + H2O + NAD  (cytosol)
   Genes: pdi:BDI_2252 or csg:Cylst_0893

6. rxn05124, EC 1.4.3.-, 1.4.3.M3
   gamma-L-Glutamylputrescine + H2O + O2 => gamma-glutamyl-gamma-butyraldehyde + NH3 + H2O2  (cytosol)
   Genes: bwe:BcerKBAB4_3177 or bmar:HF888_00605

7. ARGDC, EC 4.1.1.19
   L-Arginine + H+ <=> CO2 + Agmatine  (cytosol)
   Genes: pdi:BDI_1202

8. AGMATINE-DEIMINASE-RXN, EC 3.5.3.12
   Agmatine + H2O => N-Carbamoylputrescine + NH3  (cytosol)
   Genes: parc:CI960_09595 or bbd:Belba_0501 or psl:Psta_4450

9. N-Carbamoylputrescine amidohydrolase, EC 3.5.1.53
   N-Carbamoylputrescine + H2O + 2 H+ => CO2 + NH3 + Putrescine  (cytosol)
   Genes: parc:CI960_09590

10. Acetyl-Coa:Putrescine N-Acetyltransferase, EC 2.3.1.57
   Acetyl-CoA + Putrescine => N-Acetylputrescine + CoA + H+  (cytosol)
   Genes: pdi:BDI_1432

11. Agmatinase, EC 3.5.3.11
   H2O + Agmatine => Putrescine + Urea  (cytosol)
   Genes: chy:CHY_0471

12. ARGINASE-RXN, EC 3.5.3.1
   H2O + L-Arginine <=> Ornithine + Urea  (cytosol)
   Genes: pdi:BDI_2672

13. L-Ornithine:2-oxo-acid aminotransferase, EC 2.6.1.13
   2-Oxoglutarate + Ornithine <=> L-Glutamate + L-Glutamate5-semialdehyde  (cytosol)
   Genes: pdi:BDI_2673

14. L-Glutamate 5-semialdehyde:NAD+ oxidoreductase, EC 1.2.1.88, 1.5.1.12
   L-Glutamate5-semialdehyde + H2O + NAD <=> NADH + L-Glutamate + 2 H+  (cytosol)
   Genes: pdi:BDI_2252 or csg:Cylst_0893

15. ATP-L-glutamate 5-phosphotransferase, EC 2.7.2.11
   ATP + L-Glutamate <=> L-Glutamyl 5-phosphate + ADP  (cytosol)
   Genes: pdi:BDI_2256

16. Glutamate-5-Semialdehyde Dehydrogenase, Glyoxysome, EC 1.2.1.41
   NADPH + H+ + L-Glutamyl 5-phosphate => NADP + Phosphate + L-Glutamate5-semialdehyde  (cytosol)
   Genes: pdi:BDI_2257

17. Amino-Acid N-Acetyltransferase, EC 2.3.1.1
   Acetyl-CoA + L-Glutamate => N-Acetyl-L-glutamate + CoA + H+  (cytosol)
   Genes: pbj:VN24_23340

18. ACETYLGLUTKIN-RXN, EC 2.7.2.8
   ATP + N-Acetyl-L-glutamate <=> ADP + n-acetylglutamyl-phosphate  (cytosol)
   Genes: pdi:BDI_0488

19. N-Acetyl-G-Glutamyl-Phosphate Reductase, Irreversible, Mitochondrial, EC 1.2.1.38
   n-acetylglutamyl-phosphate + NADPH + H+ <=> NADP + Phosphate + 2-Acetamido-5-oxopentanoate  (cytosol)
   Genes: parc:CI960_03450

20. 2-N-acetyl-L-ornithine:2-oxoglutarate 5-aminotransferase, EC 2.6.1.11
   N-Acetylornithine + 2-Oxoglutarate <=> 2-Acetamido-5-oxopentanoate + L-Glutamate  (cytosol)
   Genes: parc:CI960_03445

21. L-erythro-4-Hydroxyglutamate:2-oxoglutarate aminotransferase, EC 2.6.1.1, 2.6.1.23
   (2S,4R)-2-amino-4-hydroxypentanedioate + 2-Oxoglutarate <=> (2R)-2-hydroxy-4-oxopentanedioate + L-Glutamate  (cytosol)
   Genes: pdi:BDI_3491 or psor:RSJ16_10950 or osp:Odosp_3285

22. 2-N-acetyl-L-ornithine amidohydrolase, EC 3.5.1.14, 3.5.1.16
   H2O + N-Acetylornithine <=> Acetate + Ornithine  (cytosol)
   Genes: parc:CI960_21690

23. N-acetyl-L-citrulline amidohydrolase, EC 3.5.1.16
   N-Acetyl-L-citrulline + H2O <=> Acetate + Citrulline  (cytosol)
   Genes: parc:CI960_21690

24. carbamoyl-phosphate:N2-succinyl-L-ornithine carbamoyltransferase, EC 2.1.3.11
   N2-Succinyl-L-ornithine + Carbamoylphosphate => N-Succinyl-L-citrulline + Phosphate + H+  (cytosol)
   Genes: parc:CI960_17480

25. 4-Guanidinobutanamide amidohydrolase, EC 3.5.1.4
   4-Guanidinobutanamide + H2O => 4-Guanidinobutanoate + NH3  (cytosol)
   Genes: lagg:B0E33_10030

26. Creatinine iminohydrolase, EC 3.5.4.1, 3.5.4.21
   Creatinine + H2O + H+ <=> N-Methylhydantoin + NH3  (cytosol)
   Genes: loki:Lokiarch_40350

27. carboxyspermidine carboxy-lyase (spermidine-forming), EC 4.1.1.-, 4.1.1.96
   (2S)-2-amino-5-[(3-aminopropyl)amino]pentanoate + H+ => Spermidine + CO2  (cytosol)
   Genes: pdi:BDI_0940

28. carboxynorspermidine carboxy-lyase (norspermidine-forming), EC 4.1.1.-, 4.1.1.96
   (2S)-2-amino-4-[(3-aminopropyl)amino]butanoate + H+ => Bis(3-aminopropyl)amine + CO2  (cytosol)
   Genes: pdi:BDI_0940

Genes: pdi:BDI_2250, parc:CI960_09595, bbd:Belba_0501, psl:Psta_4450, pdi:BDI_2252, csg:Cylst_0893, bwe:BcerKBAB4_3177, bmar:HF888_00605, pdi:BDI_2256, pdi:BDI_1202, pdi:BDI_2672, parc:CI960_17480, pdi:BDI_2673, pbj:VN24_23340, pdi:BDI_2257, pdi:BDI_3491, psor:RSJ16_10950, osp:Odosp_3285, chy:CHY_0471, parc:CI960_03445, lagg:B0E33_10030, loki:Lokiarch_40350, parc:CI960_09590, parc:CI960_21690, pdi:BDI_1432, parc:CI960_03450, pdi:BDI_0940, pdi:BDI_0488